minimal_trustworthy_baseline updatedv3.1 (G51-G56 integrated) (nk17111025-hub/ATCC23270-GEM): Pentose phosphate pathway
Organism: an organism or community that the file does not name
8 reactions.
The model file names no subsystems; reactions are grouped by the subsystem or pathway that their identifiers have in BiGG, VMH, KEGG or MetaCyc, so a group may be only a fragment of its pathway.

1. 6-phosphogluconolactonase, EC 3.1.1.31
   H2O + D-Glucono-1,5-lactone_6-phosphate <-> H+ + 6-Phospho-D-gluconate  (cytoplasm)

2. glucose 6-phosphate dehydrogenase
   H+ + NADPH + D-Glucono-1,5-lactone_6-phosphate <-> NADP + beta-D-Glucose_6-phosphate  (cytoplasm)

3. Sedoheptulose 1,7-bisphosphate D-glyceraldehyde-3-phosphate-lyase, EC 4.1.2, 4.1.2.13
   D-Erythrose_4-phosphate + Glycerone_phosphate <-> Sedoheptulose_1,7-bisphosphate  (cytoplasm)

4. ribulose 5-phosphate 3-epimerase, EC 5.1.3.1
   D-Ribulose_5-phosphate <-> D-Xylulose_5-phosphate  (cytoplasm)

5. transketolase, EC 2.2.1.1
   D-Erythrose_4-phosphate + D-Xylulose_5-phosphate <-> D-Glyceraldehyde_3-phosphate + beta-D-Fructose_6-phosphate  (cytoplasm)

6. transaldolase, EC 2.2.1.2
   D-Glyceraldehyde_3-phosphate + Sedoheptulose_7-phosphate <-> D-Erythrose_4-phosphate + beta-D-Fructose_6-phosphate  (cytoplasm)

7. transketolase, EC 2.2.1.1
   D-Glyceraldehyde_3-phosphate + Sedoheptulose_7-phosphate <-> D-Ribose_5-phosphate + D-Xylulose_5-phosphate  (cytoplasm)

8. ribose-5-phosphate isomerase, EC 5.3.1.6
   D-Ribose_5-phosphate -> D-Ribulose_5-phosphate  (cytoplasm)